KBase model GCF_000025225.2: Pyruvate metabolism
Organism: Mageeibacillus indolicus UPII9-5
5 reactions and 5 genes.
The model file names no subsystems; reactions are grouped by the subsystem or pathway that their identifiers have in BiGG, VMH, KEGG or MetaCyc, so a group may be only a fragment of its pathway.

- 2 Cytochrome c3+ + L-Lactate <-> Pyruvate + 2 H+ + 2 Cytochrome c2+ in the cytosol. (S)-Lactate:ferricytochrome-c 2-oxidoreductase (EC 1.1.2.3), encoded by HMPREF0868_RS07125.
- ATP + Phosphate + Pyruvate <-> PPi + AMP + Phosphoenolpyruvate + 2 H+ in the cytosol. ATP:pyruvate,phosphate phosphotransferase (EC 2.7.9.1), encoded by HMPREF0868_RS01195.
- NADP + L-Malate <-> NADPH + CO2 + Pyruvate in the cytosol. (S)-Malate:NADP+ oxidoreductase(oxaloacetate-decarboxylating) (EC 1.1.1.40), encoded by HMPREF0868_RS04635.
- Acetyl-CoA + Formate <-> CoA + Pyruvate in the cytosol. Acetyl-CoA:formate C-acetyltransferase (EC 2.3.1.54), encoded by HMPREF0868_RS03945 or HMPREF0868_RS03950.
- H2O + 1.5 O2 + Phosphate + Pyruvate + H+ -> CO2 + 2 H2O2 + Acetylphosphate in the cytosol. Pyruvate Oxidase (2), no gene assigned.